PlantCoreMetabolism v2.0.0 (corihart/Thesis_code): uridine-5'-phosphatebiosynthesis
Organism: an organism or community that the file does not name
4 reactions.

1. OROPRIBTRANS-RXN:Orotate phosphoribosyltransferase (OROPRIBTRANS_RXN_p), EC 2.4.2.10
   0.35 H+ + Orotate + 0.2 aPRPP + 0.8 PRPP -> 0.55 PPi + OROTIDINE-5-PHOSPHATE + 0.45 bPPI  (plastid)

2. OROTPDECARB-RXN:Orotidine-5'-phosphate decarboxylase (OROTPDECARB_RXN_p), EC 4.1.1.23
   OROTIDINE-5-PHOSPHATE + H+ -> CARBON-DIOXIDE + UMP  (plastid)

3. ASPCARBTRANS-RXN:Aspartate carbamoyltransferase (ASPCARBTRANS_RXN_p), EC 2.1.3.2
   L-ASPARTATE + CARBAMOYL-P -> CARBAMYUL-L-ASPARTATE + Pi + H+  (plastid)

4. DIHYDROOROT-RXN:Dihydroorotase (DIHYDROOROT_RXN_p), EC 3.5.2.3
   CARBAMYUL-L-ASPARTATE + H+ -> H2O + DI-H-OROTATE  (plastid)